One subsystem of Shewanella_putrefaciens_CN-32_SEED_model (yw595/SEED), a genome-scale metabolic model of Shewanella putrefaciens: 9 reactions and 8 genes.

1. 5,10-Methylenetetrahydrofolate:3-methyl-2-oxobutanoate, EC 2.1.2.11
   H2O + 3-Methyl-2-oxobutanoate + 5-10-Methylenetetrahydrofolate <-> Tetrahydrofolate + 2-Dehydropantoate  (cytosol)
   Genes: peg.3292

2. (R)-Pantoate:NADP+ 2-oxidoreductase, EC 1.1.1.169
   NADP + Pantoate <-> NADPH + H+ + 2-Dehydropantoate  (cytosol)
   Genes: (peg.3792) or (peg.842)

3. (R)-Pantoate:beta-alanine ligase (AMP-forming), EC 6.3.2.1
   ATP + beta-Alanine + Pantoate -> PPi + AMP + PAN  (cytosol)
   Genes: peg.3293

4. ATP:pantothenate 4'-phosphotransferase, EC 2.7.1.33
   ATP + PAN <-> ADP + 4-phosphopantothenate  (cytosol)
   Genes: peg.3955

5. phosphopantothenate-cysteine ligase, EC 6.3.2.5
   CTP + L-Cysteine + 4-phosphopantothenate -> PPi + CMP + (R)-4'-Phosphopantothenoyl-L-cysteine  (cytosol)
   Genes: peg.468

6. N-[(R)-4'-Phosphopantothenoyl]-L-cysteine carboxy-lyase, EC 4.1.1.36
   H+ + (R)-4'-Phosphopantothenoyl-L-cysteine -> CO2 + Phosphopantetheine  (cytosol)
   Genes: peg.468

7. ATP:pantetheine-4'-phosphate adenylyltransferase, EC 2.7.7.3
   ATP + Phosphopantetheine <-> PPi + Dephospho-CoA  (cytosol)
   Genes: peg.4074

8. ATP:dephospho-CoA 3'-phosphotransferase, EC 2.7.1.24
   ATP + Dephospho-CoA -> ADP + CoA  (cytosol)
   Genes: peg.3598

9. (R)-4'-Phosphopantothenate:L-cysteine ligase, EC 6.3.2.5
   ATP + L-Cysteine + 4-phosphopantothenate -> PPi + AMP + (R)-4'-Phosphopantothenoyl-L-cysteine  (cytosol)
   Genes: peg.468

Subsystem: Coenzyme A Biosynthesis